One subsystem of AGORA2 Clostridioides difficile CD37, a genome-scale metabolic model of Clostridioides difficile CD37, version 2.01: 13 reactions and 25 genes.

1. N-Acetyl-L-Aspartate Amidohydrolase, EC 3.5.1.15
   N-acetyl-L-aspartate(2-) + H2O -> Acetate + L-aspartate  (cytosol)
   Genes: MUI_RS0118500

2. Argininosuccinate Synthase, EC 6.3.4.5
   L-aspartate + ATP + L-citrulline -> AMP + N(omega)-(L-Arginino)succinate + H+ + Diphosphate  (cytosol)
   Genes: 1125976.4.591_23.peg

3. Argininosuccinate Lyase, EC 4.3.2.1
   N(omega)-(L-Arginino)succinate <-> L-arginine + Fumarate  (cytosol)
   Genes: 1125976.4.1093_26.peg or 1125976.4.3611_25.peg

4. Asparagine Synthase (Glutamine-Hydrolysing), EC 6.3.5.4
   L-aspartate + ATP + L-glutamine + H2O -> AMP + L-asparagine + L-glutamate + H+ + Diphosphate  (cytosol)
   Genes: 1125976.4.1452_11.peg or 1125976.4.496_11.peg

5. L-Asparagine Amidohydrolase / Cyanoamino Acid Metabolism / Nitrogen Metabolism Ec:3.5.1.1 Ec:3.5.1.38
   L-asparagine + H2O -> L-aspartate + Ammonium  (cytosol)
   Genes: 1125976.4.1077_15.peg or 1125976.4.2386_15.peg

6. asparagine synthetase, EC 6.3.1.1
   L-aspartate + ATP + Ammonium -> AMP + L-asparagine + H+ + Diphosphate  (cytosol)
   Genes: 1125976.4.715.peg

7. L-aspartate 4-carboxy-lyase (L-alanine-forming), EC 4.1.1.12
   L-aspartate + H+ <-> L-alanine + CO2  (cytosol)
   Genes: 1125976.4.1078.peg

8. Alanine glyoxylate aminotransferase (irreversible), EC 2.6.1.44
   L-alanine + glyoxylate -> Glycine + Pyruvate  (cytosol)
   Genes: MUI_RS0104365 and unknown gene

9. L-alanine dehydrogenase, EC 1.4.1.1
   L-alanine + H2O + NAD+ -> H+ + NADH + Ammonium + Pyruvate  (cytosol)

10. Alanine Racemase, EC 5.1.1.1
   L-alanine <-> D-alanine  (cytosol)
   Genes: 1125976.4.2707.peg

11. D-alanine--D-alanine ligase (EC 6.3.2.4)
   2 D-alanine + ATP -> ADP + D-Alanyl-D-alanine + H+ + phosphate  (cytosol)

12. L-aspartase, EC 4.3.1.1
   L-aspartate -> Fumarate + Ammonium  (cytosol)

13. Aspartate Transaminase, EC 2.6.1.1
   2-Oxoglutarate + L-aspartate <-> L-glutamate + Oxaloacetate  (cytosol)
   Genes: 1125976.4.1110.peg or 1125976.4.1217.peg or 1125976.4.1512.peg or 1125976.4.1633.peg or 1125976.4.1910.peg or 1125976.4.1971.peg or 1125976.4.2003.peg or 1125976.4.2612.peg or 1125976.4.2730.peg or 1125976.4.2850.peg or 1125976.4.3255.peg or 1125976.4.3534.peg or 1125976.4.716.peg

Subsystem: Alanine and aspartate metabolism